Pathway: Metabolic pathways - Desulforapulum autotrophicum (part 1 of 7)
KEGG pathway dat01100
Organism: Desulforapulum autotrophicum (Prokaryotes > Bacteria > Thermodesulfobacteriota > Desulforapulum)
Genes are placed on KEGG's reference pathway by orthology. The organism may not use every step.
Class: Pathway map

Valine/isoleucine biosynthesis, pyruvate => valine / 2-oxobutanoate => isoleucine (module M00019, complete in this genome):
1) Pyruvate <=> (S)-2-Acetolactate. (S)-2-Acetolactate + CO2 <=> 2 Pyruvate (R00226, EC 2.2.1.6). Catalysed by acetolactate synthase I/II/III large subunit: ilvG (HRM2_20990), ilvB (HRM2_29030); acetolactate synthase I/III small subunit: ilvH (HRM2_20980).
2) (S)-2-Acetolactate <=> 3-Hydroxy-3-methyl-2-oxobutanoic acid (R05071, EC 1.1.1.86). Catalysed by ketol-acid reductoisomerase: ilvC (HRM2_21070).
3) 3-Hydroxy-3-methyl-2-oxobutanoic acid => (R)-2,3-Dihydroxy-3-methylbutanoate. (R)-2,3-Dihydroxy-3-methylbutanoate + NADP+ <=> 3-Hydroxy-3-methyl-2-oxobutanoic acid + NADPH + H+ (R04440, EC 1.1.1.86). Catalysed by ketol-acid reductoisomerase: ilvC.
- Alternative to steps 2-3: (S)-2-Acetolactate => (R)-2,3-Dihydroxy-3-methylbutanoate. (R)-2,3-Dihydroxy-3-methylbutanoate + NADP+ <=> (S)-2-Acetolactate + NADPH + H+ (R04439, EC 1.1.1.86). Catalysed by ketol-acid reductoisomerase: ilvC.
4) (R)-2,3-Dihydroxy-3-methylbutanoate <=> 3-Methyl-2-oxobutanoic acid. (R)-2,3-Dihydroxy-3-methylbutanoate <=> 3-Methyl-2-oxobutanoic acid + H2O (R04441, EC 4.2.1.9). Catalysed by dihydroxy-acid dehydratase: ilvD1 (HRM2_01190), ilvD2 (HRM2_21000).
5) 3-Methyl-2-oxobutanoic acid <=> L-Valine. L-Valine + 2-Oxoglutarate <=> 3-Methyl-2-oxobutanoic acid + L-Glutamate (R01214, EC 2.6.1.42). Catalysed by branched-chain amino acid aminotransferase: HRM2_10750, ilvE (HRM2_24560).
6) New starting compound: 2-Oxobutanoate <=> (S)-2-Aceto-2-hydroxybutanoate. Pyruvate + 2-Oxobutanoate <=> (S)-2-Aceto-2-hydroxybutanoate + CO2 (R08648, EC 2.2.1.6). Catalysed by acetolactate synthase I/II/III large subunit: ilvG, ilvB; acetolactate synthase I/III small subunit: ilvH.
7) (S)-2-Aceto-2-hydroxybutanoate <=> (R)-3-Hydroxy-3-methyl-2-oxopentanoate (R05069, EC 1.1.1.86). Catalysed by ketol-acid reductoisomerase: ilvC.
8) (R)-3-Hydroxy-3-methyl-2-oxopentanoate => (R)-2,3-Dihydroxy-3-methylpentanoate. (R)-2,3-Dihydroxy-3-methylpentanoate + NADP+ <=> (R)-3-Hydroxy-3-methyl-2-oxopentanoate + NADPH + H+ (R05068, EC 1.1.1.86). Catalysed by ketol-acid reductoisomerase: ilvC.
9) (R)-2,3-Dihydroxy-3-methylpentanoate <=> (S)-3-Methyl-2-oxopentanoic acid. (R)-2,3-Dihydroxy-3-methylpentanoate <=> (S)-3-Methyl-2-oxopentanoic acid + H2O (R05070, EC 4.2.1.9). Catalysed by dihydroxy-acid dehydratase: ilvD1, ilvD2.
10) (S)-3-Methyl-2-oxopentanoic acid <=> L-Isoleucine. L-Isoleucine + 2-Oxoglutarate <=> (S)-3-Methyl-2-oxopentanoic acid + L-Glutamate (R02199, EC 2.6.1.42). Catalysed by branched-chain amino acid aminotransferase: HRM2_10750, ilvE.

Glycolysis (Embden-Meyerhof pathway), glucose => pyruvate (module M00001, complete in this genome):
1) alpha-D-Glucose <=> alpha-D-Glucose 6-phosphate. ATP + alpha-D-Glucose <=> ADP + alpha-D-Glucose 6-phosphate (R01786, EC 2.7.1.2). Catalysed by glucokinase: glk (HRM2_32390).
2) alpha-D-Glucose 6-phosphate <=> D-Fructose 6-phosphate (R13199, EC 5.3.1.9). Catalysed by glucose-6-phosphate isomerase: pgi (HRM2_31600).
3) D-Fructose 6-phosphate <=> D-Fructose 1,6-bisphosphate. ATP + D-Fructose 6-phosphate <=> ADP + D-Fructose 1,6-bisphosphate (R00756, EC 2.7.1.11). Catalysed by 6-phosphofructokinase 1: HRM2_22130; 6-phosphofructokinase 2: pfkB1 (HRM2_08650); ATP-dependent phosphofructokinase / diphosphate-dependent phosphofructokinase: pfkA2 (HRM2_38050).
4) D-Fructose 1,6-bisphosphate <=> Glycerone phosphate + D-Glyceraldehyde 3-phosphate (R01068, EC 4.1.2.13). Catalysed by fructose-bisphosphate aldolase, class I: fba1 (HRM2_07620); fructose-bisphosphate aldolase, class II: fba2 (HRM2_08640), HRM2_35690.
5) Glycerone phosphate <=> D-Glyceraldehyde 3-phosphate. D-Glyceraldehyde 3-phosphate <=> Glycerone phosphate (R01015, EC 5.3.1.1). Catalysed by triosephosphate isomerase (TIM): tpi (HRM2_27930).
6) D-Glyceraldehyde 3-phosphate <=> 3-Phospho-D-glyceroyl phosphate. D-Glyceraldehyde 3-phosphate + Orthophosphate + NAD+ <=> 3-Phospho-D-glyceroyl phosphate + NADH + H+ (R01061, EC 1.2.1.12). Catalysed by glyceraldehyde 3-phosphate dehydrogenase (phosphorylating): gap1 (HRM2_08630), gap2 (HRM2_12400), gap4 (HRM2_27920).
7) 3-Phospho-D-glyceroyl phosphate <=> 3-Phospho-D-glycerate. ATP + 3-Phospho-D-glycerate <=> ADP + 3-Phospho-D-glyceroyl phosphate (R01512, EC 2.7.2.3). Catalysed by phosphoglycerate kinase: pgk (HRM2_36560).
8) 3-Phospho-D-glycerate <=> 2-Phospho-D-glycerate. 2-Phospho-D-glycerate <=> 3-Phospho-D-glycerate (R01518, EC 5.4.2.11, 5.4.2.12). Catalysed by 2,3-bisphosphoglycerate-dependent phosphoglycerate mutase: gpmA1 (HRM2_15490); 2,3-bisphosphoglycerate-independent phosphoglycerate mutase: gpmA2 (HRM2_31770).
9) 2-Phospho-D-glycerate <=> Phosphoenolpyruvate. 2-Phospho-D-glycerate <=> Phosphoenolpyruvate + H2O (R00658, EC 4.2.1.11). Catalysed by enolase 1/2/3: eno (HRM2_26850).
10) Phosphoenolpyruvate <=> Pyruvate. ATP + Pyruvate <=> ADP + Phosphoenolpyruvate (R00200, EC 2.7.1.40). Catalysed by pyruvate kinase: pyk (HRM2_24930).

Gluconeogenesis, oxaloacetate => fructose-6P (module M00003, complete in this genome):
1) Oxaloacetate <=> Phosphoenolpyruvate. GTP + Oxaloacetate <=> GDP + Phosphoenolpyruvate + CO2 (R00431, EC 4.1.1.32). Catalysed by phosphoenolpyruvate carboxykinase (GTP): pckG (HRM2_41160). Alternatively: ITP + Oxaloacetate <=> IDP + Phosphoenolpyruvate + CO2 (R00726, EC 4.1.1.32). Catalysed by phosphoenolpyruvate carboxykinase (GTP): pckG.
2) Phosphoenolpyruvate <=> 2-Phospho-D-glycerate. Reaction R00658 (eno), as in step 9 of module M00001.
3) 2-Phospho-D-glycerate <=> 3-Phospho-D-glycerate. Reaction R01518 (gpmA1, gpmA2), as in step 8 of module M00001.
4) 3-Phospho-D-glycerate <=> 3-Phospho-D-glyceroyl phosphate. Reaction R01512 (pgk), as in step 7 of module M00001.
5) 3-Phospho-D-glyceroyl phosphate <=> D-Glyceraldehyde 3-phosphate. Reaction R01061 (gap1, gap2, gap4), as in step 6 of module M00001.
6) D-Glyceraldehyde 3-phosphate <=> Glycerone phosphate. Reaction R01015 (tpi), as in step 5 of module M00001.
7) Glycerone phosphate + D-Glyceraldehyde 3-phosphate <=> D-Fructose 1,6-bisphosphate. Reaction R01068 (fba1, fba2, HRM2_35690), as in step 4 of module M00001.
8) D-Fructose 1,6-bisphosphate <=> D-Fructose 6-phosphate. D-Fructose 1,6-bisphosphate + H2O <=> D-Fructose 6-phosphate + Orthophosphate (R00762, EC 3.1.3.11). Catalysed by fructose-1,6-bisphosphatase II: glpX (HRM2_21890); fructose-1,6-bisphosphatase III: fbp1 (HRM2_08610).

Reductive acetyl-CoA pathway (Wood-Ljungdahl pathway) (module M00377, complete in this genome):
1) CO2 <=> CO. CO + H2O + 2 Oxidized ferredoxin <=> CO2 + 2 Reduced ferredoxin + 2 H+ (R07157, EC 1.2.7.4). Catalysed by anaerobic carbon-monoxide dehydrogenase iron sulfur subunit: HRM2_33760, HRM2_43430; anaerobic carbon-monoxide dehydrogenase catalytic subunit: cdhA (HRM2_16670), cdh1 (HRM2_41010), cdh2 (HRM2_43440).
2) From the substrate of step 1: CO2 <=> Formate. Formate + NADP+ <=> CO2 + NADPH + H+ (R00134, EC 1.17.1.10). Catalysed by formate dehydrogenase (NADP+) alpha subunit: fdhA6 (HRM2_16890); formate dehydrogenase (NADP+) beta subunit: gltD1 (HRM2_26590), HRM2_32120. Alternatively: CO2 + Hydrogen <=> Formate (R12754, EC 1.17.98.5, 1.17.98.-). Catalysed by iron hydrogenase HydA2: hydA1 (HRM2_01590).
3) Formate + Tetrahydrofolate <=> 10-Formyltetrahydrofolate. Tetrahydrofolate + Formate + ATP <=> ADP + Orthophosphate + 10-Formyltetrahydrofolate (R00943, EC 6.3.4.3). Catalysed by formate--tetrahydrofolate ligase: fhs (HRM2_16700).
4) 10-Formyltetrahydrofolate <=> 5,10-Methenyltetrahydrofolate. 5,10-Methenyltetrahydrofolate + H2O <=> 10-Formyltetrahydrofolate + H+ (R01655, EC 3.5.4.9). Catalysed by methylenetetrahydrofolate dehydrogenase (NADP+) / methenyltetrahydrofolate cyclohydrolase: folD (HRM2_16710); methenyltetrahydrofolate cyclohydrolase: fchA (HRM2_16720).
5) 5,10-Methenyltetrahydrofolate <=> 5,10-Methylenetetrahydrofolate. 5,10-Methylenetetrahydrofolate + NADP+ <=> 5,10-Methenyltetrahydrofolate + NADPH (R01220, EC 1.5.1.5). Catalysed by methylenetetrahydrofolate dehydrogenase (NADP+) / methenyltetrahydrofolate cyclohydrolase: folD.
6) 5,10-Methylenetetrahydrofolate <=> 5-Methyltetrahydrofolate. 5-Methyltetrahydrofolate + NAD+ <=> 5,10-Methylenetetrahydrofolate + NADH + H+ (R07168, EC 1.5.1.54). Catalysed by methylenetetrahydrofolate reductase (NADH): HRM2_00740, HRM2_06100, metF1 (HRM2_16730), metF2 (HRM2_30790), metF3 (HRM2_30860).
7) CO + 5-Methyltetrahydrofolate => Tetrahydrofolate + Acetyl-CoA. 5-Methyltetrahydrofolate + Co(I) corrinoid protein + H+ <=> Methyl-Co(III) corrinoid protein + Tetrahydrofolate (R02289, EC 2.1.1.258). Catalysed by 5-methyltetrahydrofolate corrinoid/iron sulfur protein methyltransferase: metH1 (HRM2_00520), metH3 (HRM2_16640). Then: Acetyl-CoA + Co(I) corrinoid protein + H+ <=> CO + Methyl-Co(III) corrinoid protein + CoA (R08433, EC 2.3.1.169). Catalysed by acetyl-CoA synthase: cdhC (HRM2_16660). Alternatively: Tetrahydrofolate + Acetyl-CoA <=> 5-Methyltetrahydrofolate + CoA + CO (R10243, EC 2.1.1.258, 2.3.1.169). Catalysed by acetyl-CoA decarbonylase/synthase, CODH/ACS complex subunit delta: cdhD (HRM2_16690); acetyl-CoA decarbonylase/synthase, CODH/ACS complex subunit gamma: cdhE (HRM2_16650); acetyl-CoA synthase: cdhC; 5-methyltetrahydrofolate corrinoid/iron sulfur protein methyltransferase: metH1, metH3.

Lysine biosynthesis, DAP aminotransferase pathway, aspartate => lysine (module M00527, complete in this genome):
1) L-Aspartate <=> 4-Phospho-L-aspartate. ATP + L-Aspartate <=> ADP + 4-Phospho-L-aspartate (R00480, EC 2.7.2.4). Catalysed by aspartate kinase: lysC (HRM2_35870), HRM2_45800.
2) 4-Phospho-L-aspartate <=> L-Aspartate 4-semialdehyde. L-Aspartate 4-semialdehyde + Orthophosphate + NADP+ <=> 4-Phospho-L-aspartate + NADPH + H+ (R02291, EC 1.2.1.11). Catalysed by aspartate-semialdehyde dehydrogenase: asd (HRM2_29180).
3) L-Aspartate 4-semialdehyde <=> (2S,4S)-4-Hydroxy-2,3,4,5-tetrahydrodipicolinate. L-Aspartate 4-semialdehyde + Pyruvate <=> (2S,4S)-4-Hydroxy-2,3,4,5-tetrahydrodipicolinate + H2O (R10147, EC 4.3.3.7). Catalysed by 4-hydroxy-tetrahydrodipicolinate synthase: dapA (HRM2_42420).
4) (2S,4S)-4-Hydroxy-2,3,4,5-tetrahydrodipicolinate <=> 2,3,4,5-Tetrahydrodipicolinate. 2,3,4,5-Tetrahydrodipicolinate + NAD+ + H2O <=> (2S,4S)-4-Hydroxy-2,3,4,5-tetrahydrodipicolinate + NADH + H+ (R04198, EC 1.17.1.8). Catalysed by 4-hydroxy-tetrahydrodipicolinate reductase: dapB (HRM2_24690). Alternatively: 2,3,4,5-Tetrahydrodipicolinate + NADP+ + H2O <=> (2S,4S)-4-Hydroxy-2,3,4,5-tetrahydrodipicolinate + NADPH + H+ (R04199, EC 1.17.1.8). Catalysed by 4-hydroxy-tetrahydrodipicolinate reductase: dapB.
5) 2,3,4,5-Tetrahydrodipicolinate <=> LL-2,6-Diaminoheptanedioate. LL-2,6-Diaminoheptanedioate + 2-Oxoglutarate <=> 2,3,4,5-Tetrahydrodipicolinate + L-Glutamate + H2O (R07613, EC 2.6.1.83). Catalysed by LL-diaminopimelate aminotransferase: HRM2_02680.
6) LL-2,6-Diaminoheptanedioate <=> meso-2,6-Diaminoheptanedioate (R02735, EC 5.1.1.7). Catalysed by diaminopimelate epimerase: dapF (HRM2_37680).
7) meso-2,6-Diaminoheptanedioate <=> L-Lysine. meso-2,6-Diaminoheptanedioate <=> L-Lysine + CO2 (R00451, EC 4.1.1.20). Catalysed by diaminopimelate decarboxylase: lysA3 (HRM2_10630), lysA4 (HRM2_37410).

Shikimate pathway, phosphoenolpyruvate + erythrose-4P => chorismate (module M00022, complete in this genome):
1) Phosphoenolpyruvate + D-Erythrose 4-phosphate <=> 2-Dehydro-3-deoxy-D-arabino-heptonate 7-phosphate. Phosphoenolpyruvate + D-Erythrose 4-phosphate + H2O <=> 2-Dehydro-3-deoxy-D-arabino-heptonate 7-phosphate + Orthophosphate (R01826, EC 2.5.1.54). Catalysed by 3-deoxy-7-phosphoheptulonate synthase: aroF (HRM2_06070), aroH (HRM2_09580).
2) 2-Dehydro-3-deoxy-D-arabino-heptonate 7-phosphate <=> 3-Dehydroquinate. 2-Dehydro-3-deoxy-D-arabino-heptonate 7-phosphate <=> 3-Dehydroquinate + Orthophosphate (R03083, EC 4.2.3.4). Catalysed by 3-dehydroquinate synthase: aroB1 (HRM2_06080), aroB2 (HRM2_14560).
3) 3-Dehydroquinate <=> 3-Dehydroshikimate. 3-Dehydroquinate <=> 3-Dehydroshikimate + H2O (R03084, EC 4.2.1.10). Catalysed by 3-dehydroquinate dehydratase II: aroQ (HRM2_27030).
4) 3-Dehydroshikimate <=> Shikimate. Shikimate + NADP+ <=> 3-Dehydroshikimate + NADPH + H+ (R02413, EC 1.1.1.25). Catalysed by shikimate dehydrogenase: aroE1 (HRM2_22490), aroE2 (HRM2_30830).
5) Shikimate <=> Shikimate 3-phosphate. ATP + Shikimate <=> ADP + Shikimate 3-phosphate (R02412, EC 2.7.1.71). Catalysed by shikimate kinase: aroK (HRM2_04810), aroL (HRM2_22510).
6) Shikimate 3-phosphate <=> 5-O-(1-Carboxyvinyl)-3-phosphoshikimate. Phosphoenolpyruvate + Shikimate 3-phosphate <=> Orthophosphate + 5-O-(1-Carboxyvinyl)-3-phosphoshikimate (R03460, EC 2.5.1.19). Catalysed by 3-phosphoshikimate 1-carboxyvinyltransferase: aroA (HRM2_22500).
7) 5-O-(1-Carboxyvinyl)-3-phosphoshikimate <=> Chorismate. 5-O-(1-Carboxyvinyl)-3-phosphoshikimate <=> Chorismate + Orthophosphate (R01714, EC 4.2.3.5). Catalysed by chorismate synthase: aroC2 (HRM2_22520), aroC3 (HRM2_43510).

Citrate cycle, first carbon oxidation, oxaloacetate => 2-oxoglutarate (module M00010, complete in this genome):
1) Oxaloacetate + Acetyl-CoA <=> Citrate. Citrate + CoA <=> Acetyl-CoA + H2O + Oxaloacetate (R00351, EC 2.3.3.1, 2.3.3.5). Catalysed by citrate synthase: gltA1 (HRM2_02710), gltA3 (HRM2_38500); 2-methylcitrate synthase: gltA4 (HRM2_41050).
2) Citrate <=> Isocitrate. Citrate <=> cis-Aconitate + H2O (R01325, EC 4.2.1.3). Catalysed by aconitate hydratase A / 2-methylisocitrate dehydratase: acnA (HRM2_10610). Then: Isocitrate <=> cis-Aconitate + H2O (R01900, EC 4.2.1.3). Catalysed by aconitate hydratase A / 2-methylisocitrate dehydratase: acnA. Alternatively: Citrate <=> Isocitrate (R01324, EC 4.2.1.3). Catalysed by aconitate hydratase A / 2-methylisocitrate dehydratase: acnA.
3) Isocitrate <=> 2-Oxoglutarate. Isocitrate + NADP+ <=> Oxalosuccinate + NADPH + H+ (R01899, EC 1.1.1.42). Catalysed by isocitrate dehydrogenase: citC (HRM2_18480), icd (HRM2_41030). Then: Oxalosuccinate <=> 2-Oxoglutarate + CO2 (R00268, EC 1.1.1.42). Catalysed by isocitrate dehydrogenase: citC, icd. Alternatively: Isocitrate + NADP+ <=> 2-Oxoglutarate + CO2 + NADPH + H+ (R00267, EC 1.1.1.42). Catalysed by isocitrate dehydrogenase: citC, icd.

UDP-MurNAc biosynthesis, Fru-6P => UDP-MurNAc (module M00995, complete in this genome):
1) D-Fructose 6-phosphate <=> D-Glucosamine 6-phosphate. L-Glutamine + D-Fructose 6-phosphate <=> L-Glutamate + D-Glucosamine 6-phosphate (R00768, EC 2.6.1.16). Catalysed by glutamine---fructose-6-phosphate transaminase (isomerizing): glmS (HRM2_26830).
2) D-Glucosamine 6-phosphate <=> alpha-D-Glucosamine 1-phosphate. alpha-D-Glucosamine 1-phosphate <=> D-Glucosamine 6-phosphate (R02060, EC 5.4.2.10). Catalysed by phosphoglucosamine mutase: glmM (HRM2_25140).
3) alpha-D-Glucosamine 1-phosphate <=> N-Acetyl-alpha-D-glucosamine 1-phosphate. Acetyl-CoA + alpha-D-Glucosamine 1-phosphate <=> CoA + N-Acetyl-alpha-D-glucosamine 1-phosphate (R05332, EC 2.3.1.157). Catalysed by bifunctional UDP-N-acetylglucosamine pyrophosphorylase / glucosamine-1-phosphate N-acetyltransferase: glmU (HRM2_25130).
4) N-Acetyl-alpha-D-glucosamine 1-phosphate <=> UDP-N-acetyl-alpha-D-glucosamine. UTP + N-Acetyl-alpha-D-glucosamine 1-phosphate <=> Diphosphate + UDP-N-acetyl-alpha-D-glucosamine (R00416, EC 2.7.7.23). Catalysed by bifunctional UDP-N-acetylglucosamine pyrophosphorylase / glucosamine-1-phosphate N-acetyltransferase: glmU; UDP-N-acetylglucosamine pyrophosphorylase: HRM2_35150.
5) UDP-N-acetyl-alpha-D-glucosamine <=> UDP-N-acetyl-3-(1-carboxyvinyl)-D-glucosamine. Phosphoenolpyruvate + UDP-N-acetyl-alpha-D-glucosamine <=> UDP-N-acetyl-3-(1-carboxyvinyl)-D-glucosamine + Orthophosphate (R00660, EC 2.5.1.7). Catalysed by UDP-N-acetylglucosamine 1-carboxyvinyltransferase: murA (HRM2_21930).
6) UDP-N-acetyl-3-(1-carboxyvinyl)-D-glucosamine <=> UDP-N-acetylmuramate. UDP-N-acetylmuramate + NAD+ <=> UDP-N-acetyl-3-(1-carboxyvinyl)-D-glucosamine + NADH + H+ (R03191, EC 1.3.1.98). Catalysed by UDP-N-acetylmuramate dehydrogenase: murB (HRM2_12730). Alternatively: UDP-N-acetylmuramate + NADP+ <=> UDP-N-acetyl-3-(1-carboxyvinyl)-D-glucosamine + NADPH + H+ (R03192, EC 1.3.1.98). Catalysed by UDP-N-acetylmuramate dehydrogenase: murB.

Tryptophan biosynthesis, chorismate => tryptophan (module M00023, complete in this genome):
1) Chorismate <=> Anthranilate. Chorismate + Ammonia <=> Anthranilate + Pyruvate + H2O (R00985, EC 4.1.3.27). Catalysed by anthranilate synthase component I: trpE (HRM2_17710); anthranilate synthase component II: trpG (HRM2_17700). Alternatively: Chorismate + L-Glutamine <=> Anthranilate + Pyruvate + L-Glutamate (R00986, EC 4.1.3.27). Catalysed by anthranilate synthase component I: trpE; anthranilate synthase component II: trpG.
2) Anthranilate <=> N-(5-Phospho-D-ribosyl)anthranilate. N-(5-Phospho-D-ribosyl)anthranilate + Diphosphate <=> Anthranilate + 5-Phospho-alpha-D-ribose 1-diphosphate (R01073, EC 2.4.2.18). Catalysed by anthranilate phosphoribosyltransferase: trpD1 (HRM2_16000), trpD2 (HRM2_17690).
3) N-(5-Phospho-D-ribosyl)anthranilate <=> 1-(2-Carboxyphenylamino)-1-deoxy-D-ribulose 5-phosphate (R03509, EC 5.3.1.24). Catalysed by indole-3-glycerol phosphate synthase / phosphoribosylanthranilate isomerase: trpC (HRM2_17680).
4) 1-(2-Carboxyphenylamino)-1-deoxy-D-ribulose 5-phosphate <=> Indoleglycerol phosphate. 1-(2-Carboxyphenylamino)-1-deoxy-D-ribulose 5-phosphate <=> Indoleglycerol phosphate + CO2 + H2O (R03508, EC 4.1.1.48). Catalysed by indole-3-glycerol phosphate synthase / phosphoribosylanthranilate isomerase: trpC.
5) Indoleglycerol phosphate <=> L-Tryptophan. L-Serine + Indoleglycerol phosphate <=> L-Tryptophan + D-Glyceraldehyde 3-phosphate + H2O (R02722, EC 4.2.1.20). Catalysed by tryptophan synthase alpha chain: trpA (HRM2_33430); tryptophan synthase beta chain: trpB (HRM2_33440).

Threonine biosynthesis, aspartate => homoserine => threonine (module M00018, complete in this genome):
1) L-Aspartate <=> 4-Phospho-L-aspartate. Reaction R00480 (lysC, HRM2_45800), as in step 1 of module M00527.
2) 4-Phospho-L-aspartate <=> L-Aspartate 4-semialdehyde. Reaction R02291 (asd), as in step 2 of module M00527.
3) L-Aspartate 4-semialdehyde <=> L-Homoserine. L-Homoserine + NAD+ <=> L-Aspartate 4-semialdehyde + NADH + H+ (R01773, EC 1.1.1.3). Catalysed by homoserine dehydrogenase: hom (HRM2_13560). Alternatively: L-Homoserine + NADP+ <=> L-Aspartate 4-semialdehyde + NADPH + H+ (R01775, EC 1.1.1.3). Catalysed by homoserine dehydrogenase: hom.
4) L-Homoserine <=> O-Phospho-L-homoserine. ATP + L-Homoserine <=> ADP + O-Phospho-L-homoserine (R01771, EC 2.7.1.39). Catalysed by phosphoserine / homoserine phosphotransferase: HRM2_13550.
5) O-Phospho-L-homoserine <=> L-Threonine. O-Phospho-L-homoserine + H2O <=> L-Threonine + Orthophosphate (R01466, EC 4.2.3.1). Catalysed by threonine synthase: thrC (HRM2_11060).

Ornithine biosynthesis, glutamate => ornithine (module M00028, complete in this genome):
1) L-Glutamate <=> N-Acetyl-L-glutamate. Acetyl-CoA + L-Glutamate <=> CoA + N-Acetyl-L-glutamate (R00259, EC 2.3.1.1). Catalysed by amino-acid N-acetyltransferase: pks (HRM2_33250); glutamate N-acetyltransferase / amino-acid N-acetyltransferase: argJ (HRM2_22190); amino-acid N-acetyltransferase: argA2 (HRM2_33270).
2) N-Acetyl-L-glutamate <=> N-Acetyl-L-glutamate 5-phosphate. ATP + N-Acetyl-L-glutamate <=> ADP + N-Acetyl-L-glutamate 5-phosphate (R02649, EC 2.7.2.8). Catalysed by acetylglutamate kinase: argB (HRM2_27580).
3) N-Acetyl-L-glutamate 5-phosphate <=> N-Acetyl-L-glutamate 5-semialdehyde. N-Acetyl-L-glutamate 5-semialdehyde + Orthophosphate + NADP+ <=> N-Acetyl-L-glutamate 5-phosphate + NADPH + H+ (R03443, EC 1.2.1.38). Catalysed by N-acetyl-gamma-glutamyl-phosphate reductase: argC (HRM2_26630).
4) N-Acetyl-L-glutamate 5-semialdehyde <=> N-Acetylornithine. N-Acetylornithine + 2-Oxoglutarate <=> N-Acetyl-L-glutamate 5-semialdehyde + L-Glutamate (R02283, EC 2.6.1.11). Catalysed by acetylornithine/N-succinyldiaminopimelate aminotransferase: argD (HRM2_27570).
5) N-Acetylornithine <=> L-Ornithine. N-Acetylornithine + L-Glutamate <=> L-Ornithine + N-Acetyl-L-glutamate (R02282, EC 2.3.1.35). Catalysed by glutamate N-acetyltransferase / amino-acid N-acetyltransferase: argJ.

Guanine ribonucleotide biosynthesis, IMP => GDP,GTP (module M00050, complete in this genome):
1) IMP <=> Xanthosine 5'-phosphate. IMP + NAD+ + H2O <=> Xanthosine 5'-phosphate + NADH + H+ (R01130, EC 1.1.1.205). Catalysed by IMP dehydrogenase: guaB (HRM2_24800).
2) Xanthosine 5'-phosphate <=> GMP. ATP + Xanthosine 5'-phosphate + Ammonia <=> AMP + Diphosphate + GMP (R01230, EC 6.3.5.2). Catalysed by GMP synthase (glutamine-hydrolysing): guaA1 (HRM2_18870). Alternatively: ATP + Xanthosine 5'-phosphate + L-Glutamine + H2O <=> AMP + Diphosphate + GMP + L-Glutamate (R01231, EC 6.3.5.2). Catalysed by GMP synthase (glutamine-hydrolysing): guaA1.
3) GMP <=> GDP. ATP + GMP <=> ADP + GDP (R00332, EC 2.7.4.8). Catalysed by guanylate kinase: gmk (HRM2_18460).
4) GDP <=> GTP. ATP + GDP <=> ADP + GTP (R00330, EC 2.7.4.6). Catalysed by nucleoside-diphosphate kinase: ndk (HRM2_18000).

Pyrimidine ribonucleotide biosynthesis, UMP => UDP/UTP,CDP/CTP (module M00052, complete in this genome):
1) UMP <=> UDP. ATP + UMP <=> ADP + UDP (R00158, EC 2.7.4.22). Catalysed by uridylate kinase: pyrH (HRM2_17120).
2) UDP <=> UTP. ATP + UDP <=> ADP + UTP (R00156, EC 2.7.4.6). Catalysed by nucleoside-diphosphate kinase: ndk.
3) UTP <=> CTP. ATP + UTP + Ammonia <=> ADP + Orthophosphate + CTP (R00571, EC 6.3.4.2). Catalysed by CTP synthase: pyrG (HRM2_26840). Alternatively: ATP + UTP + L-Glutamine + H2O <=> ADP + Orthophosphate + CTP + L-Glutamate (R00573, EC 6.3.4.2). Catalysed by CTP synthase: pyrG.
4) CTP <=> CDP. ATP + CDP <=> ADP + CTP (R00570, EC 2.7.4.6). Catalysed by nucleoside-diphosphate kinase: ndk.

Pentose phosphate pathway, non-oxidative phase, fructose-6P => ribose-5P (module M00007, complete in this genome):
1) D-Fructose 6-phosphate + D-Glyceraldehyde 3-phosphate <=> D-Erythrose 4-phosphate + D-Xylulose 5-phosphate (R01067, EC 2.2.1.1). Catalysed by transketolase: tkt1 (HRM2_48140).
2) D-Erythrose 4-phosphate + D-Fructose 6-phosphate <=> Sedoheptulose 7-phosphate + D-Glyceraldehyde 3-phosphate. Sedoheptulose 7-phosphate + D-Glyceraldehyde 3-phosphate <=> D-Erythrose 4-phosphate + D-Fructose 6-phosphate (R08575, EC 2.2.1.2). Catalysed by transaldolase: talC (HRM2_27510).
3) Sedoheptulose 7-phosphate + D-Glyceraldehyde 3-phosphate <=> D-Ribose 5-phosphate + D-Xylulose 5-phosphate (R01641, EC 2.2.1.1). Catalysed by transketolase: tkt1.
4) D-Xylulose 5-phosphate <=> D-Ribulose 5-phosphate. D-Ribulose 5-phosphate <=> D-Xylulose 5-phosphate (R01529, EC 5.1.3.1). Catalysed by ribulose-phosphate 3-epimerase: rpe (HRM2_27020).
5) D-Ribulose 5-phosphate <=> D-Ribose 5-phosphate. D-Ribose 5-phosphate <=> D-Ribulose 5-phosphate (R01056, EC 5.3.1.6). Catalysed by ribose 5-phosphate isomerase B: rpiB (HRM2_31310).

Coenzyme A biosynthesis, pantothenate => CoA (module M00120, complete in this genome):
1) Pantothenate <=> D-4'-Phosphopantothenate. ATP + Pantothenate <=> ADP + D-4'-Phosphopantothenate (R03018, EC 2.7.1.33). Catalysed by type III pantothenate kinase: HRM2_05030.
2) D-4'-Phosphopantothenate <=> (R)-4'-Phosphopantothenoyl-L-cysteine. CTP + D-4'-Phosphopantothenate + L-Cysteine <=> CMP + Diphosphate + (R)-4'-Phosphopantothenoyl-L-cysteine (R04231, EC 6.3.2.5). Catalysed by phosphopantothenoylcysteine decarboxylase / phosphopantothenate---cysteine ligase: coaBC (HRM2_27630).
3) (R)-4'-Phosphopantothenoyl-L-cysteine <=> Pantetheine 4'-phosphate. (R)-4'-Phosphopantothenoyl-L-cysteine <=> Pantetheine 4'-phosphate + CO2 (R03269, EC 4.1.1.36). Catalysed by phosphopantothenoylcysteine decarboxylase / phosphopantothenate---cysteine ligase: coaBC.
4) Pantetheine 4'-phosphate <=> Dephospho-CoA. ATP + Pantetheine 4'-phosphate <=> Diphosphate + Dephospho-CoA (R03035, EC 2.7.7.3). Catalysed by pantetheine-phosphate adenylyltransferase: coaD (HRM2_11140).
5) Dephospho-CoA <=> CoA. ATP + Dephospho-CoA <=> ADP + CoA (R00130, EC 2.7.1.24). Catalysed by dephospho-CoA kinase: coaE (HRM2_31830).

Adenine ribonucleotide biosynthesis, IMP => ADP,ATP (module M00049, complete in this genome):
1) IMP <=> N6-(1,2-Dicarboxyethyl)-AMP. GTP + IMP + L-Aspartate <=> GDP + Orthophosphate + N6-(1,2-Dicarboxyethyl)-AMP (R01135, EC 6.3.4.4). Catalysed by adenylosuccinate synthase: purA (HRM2_17430).
2) N6-(1,2-Dicarboxyethyl)-AMP <=> AMP. N6-(1,2-Dicarboxyethyl)-AMP <=> Fumarate + AMP (R01083, EC 4.3.2.2). Catalysed by adenylosuccinate lyase: purB (HRM2_27090).
3) AMP <=> ADP. ATP + AMP <=> 2 ADP (R00127, EC 2.7.4.3). Catalysed by adenylate kinase: adk (HRM2_17050).
4) ADP <=> ATP. ATP + NDP <=> ADP + Nucleoside triphosphate (R00331, EC 2.7.4.6). Catalysed by nucleoside-diphosphate kinase: ndk.

CMP-KDO biosynthesis, ribulose-5P => CMP-KDO (module M00063, complete in this genome):
1) D-Ribulose 5-phosphate <=> D-Arabinose 5-phosphate. D-Arabinose 5-phosphate <=> D-Ribulose 5-phosphate (R01530, EC 5.3.1.13). Catalysed by arabinose-5-phosphate isomerase: kdsD (HRM2_22140).
2) D-Arabinose 5-phosphate <=> 3-Deoxy-D-manno-octulosonate 8-phosphate. 3-Deoxy-D-manno-octulosonate 8-phosphate + Orthophosphate <=> Phosphoenolpyruvate + D-Arabinose 5-phosphate + H2O (R03254, EC 2.5.1.55). Catalysed by 2-dehydro-3-deoxyphosphooctonate aldolase (KDO 8-P synthase): kdsA (HRM2_27820).
3) 3-Deoxy-D-manno-octulosonate 8-phosphate <=> 3-Deoxy-D-manno-octulosonate. 3-Deoxy-D-manno-octulosonate 8-phosphate + H2O <=> 3-Deoxy-D-manno-octulosonate + Orthophosphate (R03350, EC 3.1.3.45). Catalysed by 3-deoxy-D-manno-octulosonate 8-phosphate phosphatase (KDO 8-P phosphatase): kdsC (HRM2_27830).
4) 3-Deoxy-D-manno-octulosonate <=> CMP-3-deoxy-D-manno-octulosonate. CTP + 3-Deoxy-D-manno-octulosonate <=> Diphosphate + CMP-3-deoxy-D-manno-octulosonate (R03351, EC 2.7.7.38). Catalysed by 3-deoxy-manno-octulosonate cytidylyltransferase (CMP-KDO synthetase): kdsB (HRM2_18260).

Histidine degradation, histidine => N-formiminoglutamate => glutamate (module M00045, complete in this genome):
1) L-Histidine <=> Urocanate. L-Histidine <=> Urocanate + Ammonia (R01168, EC 4.3.1.3). Catalysed by histidine ammonia-lyase: hutH (HRM2_44120).
2) Urocanate <=> 4-Imidazolone-5-propanoate. 4-Imidazolone-5-propanoate <=> Urocanate + H2O (R02914, EC 4.2.1.49). Catalysed by urocanate hydratase: hutU1 (HRM2_07230), hutU2 (HRM2_44070).
3) 4-Imidazolone-5-propanoate <=> N-Formimino-L-glutamate. 4-Imidazolone-5-propanoate + H2O <=> N-Formimino-L-glutamate (R02288, EC 3.5.2.7). Catalysed by imidazolonepropionase: hutI (HRM2_43170).
4) N-Formimino-L-glutamate <=> N-Formyl-L-glutamate. Reaction R02286. No gene is listed for this step.
5) N-Formyl-L-glutamate <=> L-Glutamate. Reaction R00525. No gene is listed for this step.
- Alternative to steps 4-5: N-Formimino-L-glutamate <=> L-Glutamate. 5-Formiminotetrahydrofolate + L-Glutamate <=> Tetrahydrofolate + N-Formimino-L-glutamate (R02287, EC 2.1.2.5). Catalysed by glutamate formiminotransferase / formiminotetrahydrofolate cyclodeaminase: ftcD1 (HRM2_43160), ftcD2 (HRM2_44060).

Glycine cleavage system (module M00621, complete in this genome):
1) Glycine + Lipoylprotein <=> [Protein]-S8-aminomethyldihydrolipoyllysine + CO2 (R03425, EC 1.4.4.2). Catalysed by glycine cleavage system P protein (glycine dehydrogenase) subunit 1: gcvP1 (HRM2_24980); glycine cleavage system P protein (glycine dehydrogenase) subunit 2: gcvP2 (HRM2_24970).
2) [Protein]-S8-aminomethyldihydrolipoyllysine + Tetrahydrofolate <=> Dihydrolipoylprotein + 5,10-Methylenetetrahydrofolate + Ammonia (R04125, EC 2.1.2.10). Catalysed by glycine cleavage system T protein (aminomethyltransferase): gcvT (HRM2_25000), HRM2_46020.
3) Dihydrolipoylprotein <=> Lipoylprotein. Dihydrolipoylprotein + NAD+ <=> Lipoylprotein + NADH + H+ (R03815, EC 1.8.1.4). Catalysed by dihydrolipoyl dehydrogenase: HRM2_07280, lpdA (HRM2_25010), HRM2_43380.
4) From the substrate of step 2: Glycine + Tetrahydrofolate <=> Ammonia + 5,10-Methylenetetrahydrofolate. Glycine + Tetrahydrofolate + NAD+ <=> 5,10-Methylenetetrahydrofolate + Ammonia + CO2 + NADH + H+ (R01221, EC 1.4.1.27). Catalysed by glycine cleavage system P protein (glycine dehydrogenase) subunit 1: gcvP1; glycine cleavage system P protein (glycine dehydrogenase) subunit 2: gcvP2; dihydrolipoyl dehydrogenase: HRM2_07280, lpdA, HRM2_43380; glycine cleavage system T protein (aminomethyltransferase): gcvT, HRM2_46020; glycine cleavage system H protein: gcvH (HRM2_24990).

Leucine biosynthesis, 2-oxoisovalerate => 2-oxoisocaproate (module M00432, complete in this genome):
1) 3-Methyl-2-oxobutanoic acid + Acetyl-CoA <=> alpha-Isopropylmalate. alpha-Isopropylmalate + CoA <=> Acetyl-CoA + 3-Methyl-2-oxobutanoic acid + H2O (R01213, EC 2.3.3.13). Catalysed by 2-isopropylmalate synthase: leuA2 (HRM2_20960), leuA3 (HRM2_20970).
2) alpha-Isopropylmalate => (2R,3S)-3-Isopropylmalate. alpha-Isopropylmalate <=> 2-Isopropylmaleate + H2O (R03968, EC 4.2.1.33). Catalysed by 3-isopropylmalate/(R)-2-methylmalate dehydratase large subunit: leuC1 (HRM2_18030), leuC2 (HRM2_43500); 3-isopropylmalate/(R)-2-methylmalate dehydratase small subunit: leuD1 (HRM2_18040), leuD2 (HRM2_43490). Then: (2R,3S)-3-Isopropylmalate <=> 2-Isopropylmaleate + H2O (R04001, EC 4.2.1.33). Catalysed by 3-isopropylmalate/(R)-2-methylmalate dehydratase large subunit: leuC1, leuC2; 3-isopropylmalate/(R)-2-methylmalate dehydratase small subunit: leuD1, leuD2.
3) (2R,3S)-3-Isopropylmalate <=> 4-Methyl-2-oxopentanoate. (2R,3S)-3-Isopropylmalate + NAD+ <=> (2S)-2-Isopropyl-3-oxosuccinate + NADH + H+ (R04426, EC 1.1.1.85). Catalysed by 3-isopropylmalate dehydrogenase: leuB (HRM2_04430). Then: 4-Methyl-2-oxopentanoate + CO2 <=> (2S)-2-Isopropyl-3-oxosuccinate (R01652). Non-enzymatic.

Dissimilatory sulfate reduction, sulfate => H2S (module M00596, complete in this genome):
1) Sulfate <=> Adenylyl sulfate. ATP + Sulfate <=> Diphosphate + Adenylyl sulfate (R00529, EC 2.7.7.4). Catalysed by sulfate adenylyltransferase: sat1 (HRM2_25160), sat2 (HRM2_31180).
